Reactions with no subsystem in Komagataella phaffii GS115 (part 105 of 128)
Subsystem of pcSecPichia (edkerk/pcSecYeastSpecies), a genome-scale metabolic model of Komagataella phaffii GS115. It holds 18061 reactions and 849 genes.

15970. r_PAS_chr3_1188_peptide_translation
   1542 H2O + 771 ATP + 771 GTP + 19 L-Tyrosyl-tRNA(Tyr) + 25 L-Alanyl-tRNA(Ala) + 25 L-Arginyl-tRNA(Arg) + 22 L-Asparaginyl-tRNA(Asn) + 15 L-Glutaminyl-tRNA(Gln) + 27 Glycyl-tRNA(Gly) + 8 L-Histidyl-tRNA(His) + 27 L-Isoleucyl-tRNA(Ile) + 26 L-Leucyl-tRNA(Leu) + 24 L-Lysine-tRNA (Lys) + 5 L-Methionyl-tRNA (Met) + 25 L-Phenylalanyl-tRNA(Phe) + 16 L-Prolyl-tRNA(Pro) + 31 L-Seryl-tRNA(Ser) + 19 L-Threonyl-tRNA(Thr) + 31 L-Valyl-tRNA(Val) + 19 L-Aspartyl-tRNA(Asp) + 21 L-Glutamyl-tRNA(Glu) → 1542 H+ + 1542 Phosphate + 771 ADP + 771 GDP + 19 tRNA(Tyr) + 25 tRNA(Ala) + 25 tRNA(Arg) + 22 tRNA(Asn) + 15 tRNA(Gln) + 27 tRNA(Gly) + 8 tRNA(His) + 27 tRNA(Ile) + 26 tRNA(Leu) + 24 tRNA(Lys) + 5 tRNA(Met) + 25 tRNA(Phe) + 16 tRNA(Pro) + 31 tRNA(Ser) + 19 tRNA(Thr) + 31 tRNA(Val) + 19 tRNA(Asp) + 21 tRNA (Glu) + PAS_chr3_1188_peptide  (cytoplasm)

15971. r_PAS_chr3_1192_peptide_translation
   1958 H2O + 979 ATP + 979 GTP + 17 L-Tyrosyl-tRNA(Tyr) + 32 L-Alanyl-tRNA(Ala) + 25 L-Arginyl-tRNA(Arg) + 16 L-Asparaginyl-tRNA(Asn) + 7 L-Cysteinyl-tRNA(Cys) + 17 L-Glutaminyl-tRNA(Gln) + 36 Glycyl-tRNA(Gly) + 9 L-Histidyl-tRNA(His) + 34 L-Isoleucyl-tRNA(Ile) + 44 L-Leucyl-tRNA(Leu) + 25 L-Lysine-tRNA (Lys) + 10 L-Methionyl-tRNA (Met) + 21 L-Phenylalanyl-tRNA(Phe) + 28 L-Prolyl-tRNA(Pro) + 34 L-Seryl-tRNA(Ser) + 31 L-Threonyl-tRNA(Thr) + 5 L-Tryptophanyl-tRNA(Trp) + 33 L-Valyl-tRNA(Val) + 32 L-Aspartyl-tRNA(Asp) + 33 L-Glutamyl-tRNA(Glu) → 1958 H+ + 1958 Phosphate + 979 ADP + 979 GDP + 17 tRNA(Tyr) + 32 tRNA(Ala) + 25 tRNA(Arg) + 16 tRNA(Asn) + 7 tRNA(Cys) + 17 tRNA(Gln) + 36 tRNA(Gly) + 9 tRNA(His) + 34 tRNA(Ile) + 44 tRNA(Leu) + 25 tRNA(Lys) + 10 tRNA(Met) + 21 tRNA(Phe) + 28 tRNA(Pro) + 34 tRNA(Ser) + 31 tRNA(Thr) + 5 tRNA(Trp) + 33 tRNA(Val) + 32 tRNA(Asp) + 33 tRNA (Glu) + PAS_chr3_1192_peptide  (cytoplasm)

15972. r_PAS_chr3_1194_peptide_translation
   1842 H2O + 921 ATP + 921 GTP + 14 L-Tyrosyl-tRNA(Tyr) + 30 L-Alanyl-tRNA(Ala) + 16 L-Arginyl-tRNA(Arg) + 15 L-Asparaginyl-tRNA(Asn) + 6 L-Cysteinyl-tRNA(Cys) + 12 L-Glutaminyl-tRNA(Gln) + 27 Glycyl-tRNA(Gly) + 14 L-Histidyl-tRNA(His) + 33 L-Isoleucyl-tRNA(Ile) + 45 L-Leucyl-tRNA(Leu) + 34 L-Lysine-tRNA (Lys) + 13 L-Methionyl-tRNA (Met) + 24 L-Phenylalanyl-tRNA(Phe) + 26 L-Prolyl-tRNA(Pro) + 36 L-Seryl-tRNA(Ser) + 19 L-Threonyl-tRNA(Thr) + 9 L-Tryptophanyl-tRNA(Trp) + 30 L-Valyl-tRNA(Val) + 26 L-Aspartyl-tRNA(Asp) + 31 L-Glutamyl-tRNA(Glu) → 1842 H+ + 1842 Phosphate + 921 ADP + 921 GDP + 14 tRNA(Tyr) + 30 tRNA(Ala) + 16 tRNA(Arg) + 15 tRNA(Asn) + 6 tRNA(Cys) + 12 tRNA(Gln) + 27 tRNA(Gly) + 14 tRNA(His) + 33 tRNA(Ile) + 45 tRNA(Leu) + 34 tRNA(Lys) + 13 tRNA(Met) + 24 tRNA(Phe) + 26 tRNA(Pro) + 36 tRNA(Ser) + 19 tRNA(Thr) + 9 tRNA(Trp) + 30 tRNA(Val) + 26 tRNA(Asp) + 31 tRNA (Glu) + PAS_chr3_1194_peptide  (cytoplasm)

15973. r_PAS_chr3_1197_peptide_translation
   890 H2O + 445 ATP + 445 GTP + 10 L-Tyrosyl-tRNA(Tyr) + 22 L-Alanyl-tRNA(Ala) + 8 L-Arginyl-tRNA(Arg) + 9 L-Asparaginyl-tRNA(Asn) + L-Cysteinyl-tRNA(Cys) + 8 L-Glutaminyl-tRNA(Gln) + 21 Glycyl-tRNA(Gly) + 3 L-Histidyl-tRNA(His) + 15 L-Isoleucyl-tRNA(Ile) + 19 L-Leucyl-tRNA(Leu) + 17 L-Lysine-tRNA (Lys) + 6 L-Methionyl-tRNA (Met) + 10 L-Phenylalanyl-tRNA(Phe) + 6 L-Prolyl-tRNA(Pro) + 14 L-Seryl-tRNA(Ser) + 14 L-Threonyl-tRNA(Thr) + 14 L-Valyl-tRNA(Val) + 10 L-Aspartyl-tRNA(Asp) + 15 L-Glutamyl-tRNA(Glu) → 890 H+ + 890 Phosphate + 445 ADP + 445 GDP + 10 tRNA(Tyr) + 22 tRNA(Ala) + 8 tRNA(Arg) + 9 tRNA(Asn) + tRNA(Cys) + 8 tRNA(Gln) + 21 tRNA(Gly) + 3 tRNA(His) + 15 tRNA(Ile) + 19 tRNA(Leu) + 17 tRNA(Lys) + 6 tRNA(Met) + 10 tRNA(Phe) + 6 tRNA(Pro) + 14 tRNA(Ser) + 14 tRNA(Thr) + 14 tRNA(Val) + 10 tRNA(Asp) + 15 tRNA (Glu) + PAS_chr3_1197_peptide  (cytoplasm)

15974. r_PAS_chr3_1199_peptide_translation
   734 H2O + 367 ATP + 367 GTP + 8 L-Tyrosyl-tRNA(Tyr) + 8 L-Alanyl-tRNA(Ala) + 10 L-Arginyl-tRNA(Arg) + 8 L-Asparaginyl-tRNA(Asn) + 8 L-Glutaminyl-tRNA(Gln) + 14 Glycyl-tRNA(Gly) + 2 L-Histidyl-tRNA(His) + 8 L-Isoleucyl-tRNA(Ile) + 16 L-Leucyl-tRNA(Leu) + 16 L-Lysine-tRNA (Lys) + 4 L-Methionyl-tRNA (Met) + 5 L-Phenylalanyl-tRNA(Phe) + 16 L-Prolyl-tRNA(Pro) + 15 L-Seryl-tRNA(Ser) + 11 L-Threonyl-tRNA(Thr) + L-Tryptophanyl-tRNA(Trp) + 16 L-Valyl-tRNA(Val) + 8 L-Aspartyl-tRNA(Asp) + 9 L-Glutamyl-tRNA(Glu) → 734 H+ + 734 Phosphate + 367 ADP + 367 GDP + 8 tRNA(Tyr) + 8 tRNA(Ala) + 10 tRNA(Arg) + 8 tRNA(Asn) + 8 tRNA(Gln) + 14 tRNA(Gly) + 2 tRNA(His) + 8 tRNA(Ile) + 16 tRNA(Leu) + 16 tRNA(Lys) + 4 tRNA(Met) + 5 tRNA(Phe) + 16 tRNA(Pro) + 15 tRNA(Ser) + 11 tRNA(Thr) + tRNA(Trp) + 16 tRNA(Val) + 8 tRNA(Asp) + 9 tRNA (Glu) + PAS_chr3_1199_peptide  (cytoplasm)

15975. r_PAS_chr3_1201_peptide_translation
   2214 H2O + 1107 ATP + 1107 GTP + 16 L-Tyrosyl-tRNA(Tyr) + 35 L-Alanyl-tRNA(Ala) + 13 L-Arginyl-tRNA(Arg) + 20 L-Asparaginyl-tRNA(Asn) + 9 L-Cysteinyl-tRNA(Cys) + 16 L-Glutaminyl-tRNA(Gln) + 45 Glycyl-tRNA(Gly) + 3 L-Histidyl-tRNA(His) + 54 L-Isoleucyl-tRNA(Ile) + 69 L-Leucyl-tRNA(Leu) + 26 L-Lysine-tRNA (Lys) + 15 L-Methionyl-tRNA (Met) + 35 L-Phenylalanyl-tRNA(Phe) + 23 L-Prolyl-tRNA(Pro) + 52 L-Seryl-tRNA(Ser) + 35 L-Threonyl-tRNA(Thr) + 6 L-Tryptophanyl-tRNA(Trp) + 49 L-Valyl-tRNA(Val) + 14 L-Aspartyl-tRNA(Asp) + 18 L-Glutamyl-tRNA(Glu) → 2214 H+ + 2214 Phosphate + 1107 ADP + 1107 GDP + 16 tRNA(Tyr) + 35 tRNA(Ala) + 13 tRNA(Arg) + 20 tRNA(Asn) + 9 tRNA(Cys) + 16 tRNA(Gln) + 45 tRNA(Gly) + 3 tRNA(His) + 54 tRNA(Ile) + 69 tRNA(Leu) + 26 tRNA(Lys) + 15 tRNA(Met) + 35 tRNA(Phe) + 23 tRNA(Pro) + 52 tRNA(Ser) + 35 tRNA(Thr) + 6 tRNA(Trp) + 49 tRNA(Val) + 14 tRNA(Asp) + 18 tRNA (Glu) + PAS_chr3_1201_peptide  (cytoplasm)

15976. r_PAS_chr3_1236_peptide_translation
   794 H2O + 397 ATP + 397 GTP + 6 L-Tyrosyl-tRNA(Tyr) + 22 L-Alanyl-tRNA(Ala) + L-Arginyl-tRNA(Arg) + 10 L-Asparaginyl-tRNA(Asn) + 3 L-Cysteinyl-tRNA(Cys) + 2 L-Glutaminyl-tRNA(Gln) + 24 Glycyl-tRNA(Gly) + 21 L-Isoleucyl-tRNA(Ile) + 23 L-Leucyl-tRNA(Leu) + 6 L-Lysine-tRNA (Lys) + 5 L-Methionyl-tRNA (Met) + 14 L-Phenylalanyl-tRNA(Phe) + 3 L-Prolyl-tRNA(Pro) + 16 L-Seryl-tRNA(Ser) + 13 L-Threonyl-tRNA(Thr) + 3 L-Tryptophanyl-tRNA(Trp) + 17 L-Valyl-tRNA(Val) + 4 L-Aspartyl-tRNA(Asp) + 5 L-Glutamyl-tRNA(Glu) → 794 H+ + 794 Phosphate + 397 ADP + 397 GDP + 6 tRNA(Tyr) + 22 tRNA(Ala) + tRNA(Arg) + 10 tRNA(Asn) + 3 tRNA(Cys) + 2 tRNA(Gln) + 24 tRNA(Gly) + 21 tRNA(Ile) + 23 tRNA(Leu) + 6 tRNA(Lys) + 5 tRNA(Met) + 14 tRNA(Phe) + 3 tRNA(Pro) + 16 tRNA(Ser) + 13 tRNA(Thr) + 3 tRNA(Trp) + 17 tRNA(Val) + 4 tRNA(Asp) + 5 tRNA (Glu) + PAS_chr3_1236_peptide  (cytoplasm)

15977. r_PAS_chr3_1250_peptide_translation
   1454 H2O + 727 ATP + 727 GTP + 14 L-Tyrosyl-tRNA(Tyr) + 23 L-Alanyl-tRNA(Ala) + 9 L-Arginyl-tRNA(Arg) + 18 L-Asparaginyl-tRNA(Asn) + 6 L-Cysteinyl-tRNA(Cys) + 16 L-Glutaminyl-tRNA(Gln) + 14 Glycyl-tRNA(Gly) + 8 L-Histidyl-tRNA(His) + 27 L-Isoleucyl-tRNA(Ile) + 40 L-Leucyl-tRNA(Leu) + 23 L-Lysine-tRNA (Lys) + 10 L-Methionyl-tRNA (Met) + 44 L-Phenylalanyl-tRNA(Phe) + 18 L-Prolyl-tRNA(Pro) + 30 L-Seryl-tRNA(Ser) + 14 L-Threonyl-tRNA(Thr) + 7 L-Tryptophanyl-tRNA(Trp) + 22 L-Valyl-tRNA(Val) + 10 L-Aspartyl-tRNA(Asp) + 10 L-Glutamyl-tRNA(Glu) → 1454 H+ + 1454 Phosphate + 727 ADP + 727 GDP + 14 tRNA(Tyr) + 23 tRNA(Ala) + 9 tRNA(Arg) + 18 tRNA(Asn) + 6 tRNA(Cys) + 16 tRNA(Gln) + 14 tRNA(Gly) + 8 tRNA(His) + 27 tRNA(Ile) + 40 tRNA(Leu) + 23 tRNA(Lys) + 10 tRNA(Met) + 44 tRNA(Phe) + 18 tRNA(Pro) + 30 tRNA(Ser) + 14 tRNA(Thr) + 7 tRNA(Trp) + 22 tRNA(Val) + 10 tRNA(Asp) + 10 tRNA (Glu) + PAS_chr3_1250_peptide  (cytoplasm)

15978. r_PAS_chr3_1255_peptide_translation
   890 H2O + 445 ATP + 445 GTP + 6 L-Tyrosyl-tRNA(Tyr) + 11 L-Alanyl-tRNA(Ala) + 4 L-Arginyl-tRNA(Arg) + 14 L-Asparaginyl-tRNA(Asn) + 7 L-Cysteinyl-tRNA(Cys) + 6 L-Glutaminyl-tRNA(Gln) + 21 Glycyl-tRNA(Gly) + 4 L-Histidyl-tRNA(His) + 16 L-Isoleucyl-tRNA(Ile) + 20 L-Leucyl-tRNA(Leu) + 18 L-Lysine-tRNA (Lys) + 5 L-Methionyl-tRNA (Met) + 16 L-Phenylalanyl-tRNA(Phe) + 10 L-Prolyl-tRNA(Pro) + 11 L-Seryl-tRNA(Ser) + 16 L-Threonyl-tRNA(Thr) + 2 L-Tryptophanyl-tRNA(Trp) + 13 L-Valyl-tRNA(Val) + 9 L-Aspartyl-tRNA(Asp) + 13 L-Glutamyl-tRNA(Glu) → 890 H+ + 890 Phosphate + 445 ADP + 445 GDP + 6 tRNA(Tyr) + 11 tRNA(Ala) + 4 tRNA(Arg) + 14 tRNA(Asn) + 7 tRNA(Cys) + 6 tRNA(Gln) + 21 tRNA(Gly) + 4 tRNA(His) + 16 tRNA(Ile) + 20 tRNA(Leu) + 18 tRNA(Lys) + 5 tRNA(Met) + 16 tRNA(Phe) + 10 tRNA(Pro) + 11 tRNA(Ser) + 16 tRNA(Thr) + 2 tRNA(Trp) + 13 tRNA(Val) + 9 tRNA(Asp) + 13 tRNA (Glu) + PAS_chr3_1255_peptide  (cytoplasm)

15979. r_PAS_chr4_0005_peptide_translation
   3182 H2O + 1591 ATP + 1591 GTP + 40 L-Tyrosyl-tRNA(Tyr) + 49 L-Alanyl-tRNA(Ala) + 27 L-Arginyl-tRNA(Arg) + 42 L-Asparaginyl-tRNA(Asn) + 7 L-Cysteinyl-tRNA(Cys) + 27 L-Glutaminyl-tRNA(Gln) + 51 Glycyl-tRNA(Gly) + 12 L-Histidyl-tRNA(His) + 64 L-Isoleucyl-tRNA(Ile) + 73 L-Leucyl-tRNA(Leu) + 31 L-Lysine-tRNA (Lys) + 14 L-Methionyl-tRNA (Met) + 67 L-Phenylalanyl-tRNA(Phe) + 41 L-Prolyl-tRNA(Pro) + 49 L-Seryl-tRNA(Ser) + 57 L-Threonyl-tRNA(Thr) + 28 L-Tryptophanyl-tRNA(Trp) + 60 L-Valyl-tRNA(Val) + 30 L-Aspartyl-tRNA(Asp) + 26 L-Glutamyl-tRNA(Glu) → 3182 H+ + 3182 Phosphate + 1591 ADP + 1591 GDP + 40 tRNA(Tyr) + 49 tRNA(Ala) + 27 tRNA(Arg) + 42 tRNA(Asn) + 7 tRNA(Cys) + 27 tRNA(Gln) + 51 tRNA(Gly) + 12 tRNA(His) + 64 tRNA(Ile) + 73 tRNA(Leu) + 31 tRNA(Lys) + 14 tRNA(Met) + 67 tRNA(Phe) + 41 tRNA(Pro) + 49 tRNA(Ser) + 57 tRNA(Thr) + 28 tRNA(Trp) + 60 tRNA(Val) + 30 tRNA(Asp) + 26 tRNA (Glu) + PAS_chr4_0005_peptide  (cytoplasm)

15980. r_PAS_chr4_0008_peptide_translation
   2030 H2O + 1015 ATP + 1015 GTP + 12 L-Tyrosyl-tRNA(Tyr) + 25 L-Alanyl-tRNA(Ala) + 25 L-Arginyl-tRNA(Arg) + 23 L-Asparaginyl-tRNA(Asn) + 9 L-Cysteinyl-tRNA(Cys) + 18 L-Glutaminyl-tRNA(Gln) + 31 Glycyl-tRNA(Gly) + 12 L-Histidyl-tRNA(His) + 53 L-Isoleucyl-tRNA(Ile) + 41 L-Leucyl-tRNA(Leu) + 20 L-Lysine-tRNA (Lys) + 11 L-Methionyl-tRNA (Met) + 26 L-Phenylalanyl-tRNA(Phe) + 18 L-Prolyl-tRNA(Pro) + 37 L-Seryl-tRNA(Ser) + 32 L-Threonyl-tRNA(Thr) + 21 L-Tryptophanyl-tRNA(Trp) + 41 L-Valyl-tRNA(Val) + 24 L-Aspartyl-tRNA(Asp) + 28 L-Glutamyl-tRNA(Glu) → 2030 H+ + 2030 Phosphate + 1015 ADP + 1015 GDP + 12 tRNA(Tyr) + 25 tRNA(Ala) + 25 tRNA(Arg) + 23 tRNA(Asn) + 9 tRNA(Cys) + 18 tRNA(Gln) + 31 tRNA(Gly) + 12 tRNA(His) + 53 tRNA(Ile) + 41 tRNA(Leu) + 20 tRNA(Lys) + 11 tRNA(Met) + 26 tRNA(Phe) + 18 tRNA(Pro) + 37 tRNA(Ser) + 32 tRNA(Thr) + 21 tRNA(Trp) + 41 tRNA(Val) + 24 tRNA(Asp) + 28 tRNA (Glu) + PAS_chr4_0008_peptide  (cytoplasm)

15981. r_PAS_chr4_0011_peptide_translation
   2198 H2O + 1099 ATP + 1099 GTP + 24 L-Tyrosyl-tRNA(Tyr) + 49 L-Alanyl-tRNA(Ala) + 17 L-Arginyl-tRNA(Arg) + 22 L-Asparaginyl-tRNA(Asn) + 12 L-Cysteinyl-tRNA(Cys) + 21 L-Glutaminyl-tRNA(Gln) + 44 Glycyl-tRNA(Gly) + 3 L-Histidyl-tRNA(His) + 46 L-Isoleucyl-tRNA(Ile) + 53 L-Leucyl-tRNA(Leu) + 28 L-Lysine-tRNA (Lys) + 15 L-Methionyl-tRNA (Met) + 43 L-Phenylalanyl-tRNA(Phe) + 17 L-Prolyl-tRNA(Pro) + 40 L-Seryl-tRNA(Ser) + 32 L-Threonyl-tRNA(Thr) + 8 L-Tryptophanyl-tRNA(Trp) + 35 L-Valyl-tRNA(Val) + 11 L-Aspartyl-tRNA(Asp) + 29 L-Glutamyl-tRNA(Glu) → 2198 H+ + 2198 Phosphate + 1099 ADP + 1099 GDP + 24 tRNA(Tyr) + 49 tRNA(Ala) + 17 tRNA(Arg) + 22 tRNA(Asn) + 12 tRNA(Cys) + 21 tRNA(Gln) + 44 tRNA(Gly) + 3 tRNA(His) + 46 tRNA(Ile) + 53 tRNA(Leu) + 28 tRNA(Lys) + 15 tRNA(Met) + 43 tRNA(Phe) + 17 tRNA(Pro) + 40 tRNA(Ser) + 32 tRNA(Thr) + 8 tRNA(Trp) + 35 tRNA(Val) + 11 tRNA(Asp) + 29 tRNA (Glu) + PAS_chr4_0011_peptide  (cytoplasm)

15982. r_PAS_chr4_0018_peptide_translation
   446 H2O + 223 ATP + 223 GTP + 6 L-Tyrosyl-tRNA(Tyr) + 9 L-Alanyl-tRNA(Ala) + 4 L-Arginyl-tRNA(Arg) + 4 L-Asparaginyl-tRNA(Asn) + 2 L-Cysteinyl-tRNA(Cys) + 2 L-Glutaminyl-tRNA(Gln) + 13 Glycyl-tRNA(Gly) + 3 L-Histidyl-tRNA(His) + 2 L-Isoleucyl-tRNA(Ile) + 8 L-Leucyl-tRNA(Leu) + 16 L-Lysine-tRNA (Lys) + 4 L-Methionyl-tRNA (Met) + 3 L-Phenylalanyl-tRNA(Phe) + 6 L-Prolyl-tRNA(Pro) + 5 L-Seryl-tRNA(Ser) + 8 L-Threonyl-tRNA(Thr) + L-Tryptophanyl-tRNA(Trp) + 4 L-Valyl-tRNA(Val) + 4 L-Aspartyl-tRNA(Asp) + 7 L-Glutamyl-tRNA(Glu) → 446 H+ + 446 Phosphate + 223 ADP + 223 GDP + 6 tRNA(Tyr) + 9 tRNA(Ala) + 4 tRNA(Arg) + 4 tRNA(Asn) + 2 tRNA(Cys) + 2 tRNA(Gln) + 13 tRNA(Gly) + 3 tRNA(His) + 2 tRNA(Ile) + 8 tRNA(Leu) + 16 tRNA(Lys) + 4 tRNA(Met) + 3 tRNA(Phe) + 6 tRNA(Pro) + 5 tRNA(Ser) + 8 tRNA(Thr) + tRNA(Trp) + 4 tRNA(Val) + 4 tRNA(Asp) + 7 tRNA (Glu) + PAS_chr4_0018_peptide  (cytoplasm)

15983. r_PAS_chr4_0021_peptide_translation
   2206 H2O + 1103 ATP + 1103 GTP + 18 L-Tyrosyl-tRNA(Tyr) + 27 L-Alanyl-tRNA(Ala) + 13 L-Arginyl-tRNA(Arg) + 21 L-Asparaginyl-tRNA(Asn) + 11 L-Cysteinyl-tRNA(Cys) + 14 L-Glutaminyl-tRNA(Gln) + 49 Glycyl-tRNA(Gly) + 11 L-Histidyl-tRNA(His) + 21 L-Isoleucyl-tRNA(Ile) + 58 L-Leucyl-tRNA(Leu) + 37 L-Lysine-tRNA (Lys) + 10 L-Methionyl-tRNA (Met) + 27 L-Phenylalanyl-tRNA(Phe) + 32 L-Prolyl-tRNA(Pro) + 54 L-Seryl-tRNA(Ser) + 36 L-Threonyl-tRNA(Thr) + 5 L-Tryptophanyl-tRNA(Trp) + 40 L-Valyl-tRNA(Val) + 28 L-Aspartyl-tRNA(Asp) + 39 L-Glutamyl-tRNA(Glu) → 2206 H+ + 2206 Phosphate + 1103 ADP + 1103 GDP + 18 tRNA(Tyr) + 27 tRNA(Ala) + 13 tRNA(Arg) + 21 tRNA(Asn) + 11 tRNA(Cys) + 14 tRNA(Gln) + 49 tRNA(Gly) + 11 tRNA(His) + 21 tRNA(Ile) + 58 tRNA(Leu) + 37 tRNA(Lys) + 10 tRNA(Met) + 27 tRNA(Phe) + 32 tRNA(Pro) + 54 tRNA(Ser) + 36 tRNA(Thr) + 5 tRNA(Trp) + 40 tRNA(Val) + 28 tRNA(Asp) + 39 tRNA (Glu) + PAS_chr4_0021_peptide  (cytoplasm)

15984. r_PAS_chr4_0023_peptide_translation
   1194 H2O + 597 ATP + 597 GTP + 10 L-Tyrosyl-tRNA(Tyr) + 16 L-Alanyl-tRNA(Ala) + 12 L-Arginyl-tRNA(Arg) + 16 L-Asparaginyl-tRNA(Asn) + 4 L-Cysteinyl-tRNA(Cys) + 11 L-Glutaminyl-tRNA(Gln) + 18 Glycyl-tRNA(Gly) + 10 L-Histidyl-tRNA(His) + 21 L-Isoleucyl-tRNA(Ile) + 26 L-Leucyl-tRNA(Leu) + 18 L-Lysine-tRNA (Lys) + 3 L-Methionyl-tRNA (Met) + 14 L-Phenylalanyl-tRNA(Phe) + 9 L-Prolyl-tRNA(Pro) + 23 L-Seryl-tRNA(Ser) + 15 L-Threonyl-tRNA(Thr) + 2 L-Tryptophanyl-tRNA(Trp) + 30 L-Valyl-tRNA(Val) + 18 L-Aspartyl-tRNA(Asp) + 22 L-Glutamyl-tRNA(Glu) → 1194 H+ + 1194 Phosphate + 597 ADP + 597 GDP + 10 tRNA(Tyr) + 16 tRNA(Ala) + 12 tRNA(Arg) + 16 tRNA(Asn) + 4 tRNA(Cys) + 11 tRNA(Gln) + 18 tRNA(Gly) + 10 tRNA(His) + 21 tRNA(Ile) + 26 tRNA(Leu) + 18 tRNA(Lys) + 3 tRNA(Met) + 14 tRNA(Phe) + 9 tRNA(Pro) + 23 tRNA(Ser) + 15 tRNA(Thr) + 2 tRNA(Trp) + 30 tRNA(Val) + 18 tRNA(Asp) + 22 tRNA (Glu) + PAS_chr4_0023_peptide  (cytoplasm)

15985. r_PAS_chr4_0043_peptide_translation
   2010 H2O + 1005 ATP + 1005 GTP + 16 L-Tyrosyl-tRNA(Tyr) + 48 L-Alanyl-tRNA(Ala) + 16 L-Arginyl-tRNA(Arg) + 33 L-Asparaginyl-tRNA(Asn) + 4 L-Cysteinyl-tRNA(Cys) + 11 L-Glutaminyl-tRNA(Gln) + 48 Glycyl-tRNA(Gly) + 8 L-Histidyl-tRNA(His) + 40 L-Isoleucyl-tRNA(Ile) + 39 L-Leucyl-tRNA(Leu) + 33 L-Lysine-tRNA (Lys) + 7 L-Methionyl-tRNA (Met) + 21 L-Phenylalanyl-tRNA(Phe) + 23 L-Prolyl-tRNA(Pro) + 20 L-Seryl-tRNA(Ser) + 31 L-Threonyl-tRNA(Thr) + 6 L-Tryptophanyl-tRNA(Trp) + 40 L-Valyl-tRNA(Val) + 25 L-Aspartyl-tRNA(Asp) + 33 L-Glutamyl-tRNA(Glu) → 2010 H+ + 2010 Phosphate + 1005 ADP + 1005 GDP + 16 tRNA(Tyr) + 48 tRNA(Ala) + 16 tRNA(Arg) + 33 tRNA(Asn) + 4 tRNA(Cys) + 11 tRNA(Gln) + 48 tRNA(Gly) + 8 tRNA(His) + 40 tRNA(Ile) + 39 tRNA(Leu) + 33 tRNA(Lys) + 7 tRNA(Met) + 21 tRNA(Phe) + 23 tRNA(Pro) + 20 tRNA(Ser) + 31 tRNA(Thr) + 6 tRNA(Trp) + 40 tRNA(Val) + 25 tRNA(Asp) + 33 tRNA (Glu) + PAS_chr4_0043_peptide  (cytoplasm)

15986. r_PAS_chr4_0050_peptide_translation
   1134 H2O + 567 ATP + 567 GTP + 12 L-Tyrosyl-tRNA(Tyr) + 23 L-Alanyl-tRNA(Ala) + 16 L-Arginyl-tRNA(Arg) + 15 L-Asparaginyl-tRNA(Asn) + 2 L-Cysteinyl-tRNA(Cys) + 14 L-Glutaminyl-tRNA(Gln) + 8 Glycyl-tRNA(Gly) + 3 L-Histidyl-tRNA(His) + 18 L-Isoleucyl-tRNA(Ile) + 26 L-Leucyl-tRNA(Leu) + 20 L-Lysine-tRNA (Lys) + 5 L-Methionyl-tRNA (Met) + 12 L-Phenylalanyl-tRNA(Phe) + 16 L-Prolyl-tRNA(Pro) + 17 L-Seryl-tRNA(Ser) + 12 L-Threonyl-tRNA(Thr) + 2 L-Tryptophanyl-tRNA(Trp) + 19 L-Valyl-tRNA(Val) + 18 L-Aspartyl-tRNA(Asp) + 25 L-Glutamyl-tRNA(Glu) → 1134 H+ + 1134 Phosphate + 567 ADP + 567 GDP + 12 tRNA(Tyr) + 23 tRNA(Ala) + 16 tRNA(Arg) + 15 tRNA(Asn) + 2 tRNA(Cys) + 14 tRNA(Gln) + 8 tRNA(Gly) + 3 tRNA(His) + 18 tRNA(Ile) + 26 tRNA(Leu) + 20 tRNA(Lys) + 5 tRNA(Met) + 12 tRNA(Phe) + 16 tRNA(Pro) + 17 tRNA(Ser) + 12 tRNA(Thr) + 2 tRNA(Trp) + 19 tRNA(Val) + 18 tRNA(Asp) + 25 tRNA (Glu) + PAS_chr4_0050_peptide  (cytoplasm)

15987. r_PAS_chr4_0052_peptide_translation
   1686 H2O + 843 ATP + 843 GTP + 22 L-Tyrosyl-tRNA(Tyr) + 23 L-Alanyl-tRNA(Ala) + 16 L-Arginyl-tRNA(Arg) + 20 L-Asparaginyl-tRNA(Asn) + 4 L-Cysteinyl-tRNA(Cys) + 14 L-Glutaminyl-tRNA(Gln) + 33 Glycyl-tRNA(Gly) + 17 L-Histidyl-tRNA(His) + 25 L-Isoleucyl-tRNA(Ile) + 34 L-Leucyl-tRNA(Leu) + 20 L-Lysine-tRNA (Lys) + 13 L-Methionyl-tRNA (Met) + 31 L-Phenylalanyl-tRNA(Phe) + 16 L-Prolyl-tRNA(Pro) + 25 L-Seryl-tRNA(Ser) + 30 L-Threonyl-tRNA(Thr) + 16 L-Tryptophanyl-tRNA(Trp) + 28 L-Valyl-tRNA(Val) + 15 L-Aspartyl-tRNA(Asp) + 19 L-Glutamyl-tRNA(Glu) → 1686 H+ + 1686 Phosphate + 843 ADP + 843 GDP + 22 tRNA(Tyr) + 23 tRNA(Ala) + 16 tRNA(Arg) + 20 tRNA(Asn) + 4 tRNA(Cys) + 14 tRNA(Gln) + 33 tRNA(Gly) + 17 tRNA(His) + 25 tRNA(Ile) + 34 tRNA(Leu) + 20 tRNA(Lys) + 13 tRNA(Met) + 31 tRNA(Phe) + 16 tRNA(Pro) + 25 tRNA(Ser) + 30 tRNA(Thr) + 16 tRNA(Trp) + 28 tRNA(Val) + 15 tRNA(Asp) + 19 tRNA (Glu) + PAS_chr4_0052_peptide  (cytoplasm)

15988. r_PAS_chr4_0055_peptide_translation
   2246 H2O + 1123 ATP + 1123 GTP + 14 L-Tyrosyl-tRNA(Tyr) + 30 L-Alanyl-tRNA(Ala) + 13 L-Arginyl-tRNA(Arg) + 32 L-Asparaginyl-tRNA(Asn) + 4 L-Cysteinyl-tRNA(Cys) + 19 L-Glutaminyl-tRNA(Gln) + 34 Glycyl-tRNA(Gly) + 16 L-Histidyl-tRNA(His) + 40 L-Isoleucyl-tRNA(Ile) + 62 L-Leucyl-tRNA(Leu) + 56 L-Lysine-tRNA (Lys) + 14 L-Methionyl-tRNA (Met) + 34 L-Phenylalanyl-tRNA(Phe) + 26 L-Prolyl-tRNA(Pro) + 56 L-Seryl-tRNA(Ser) + 24 L-Threonyl-tRNA(Thr) + 3 L-Tryptophanyl-tRNA(Trp) + 31 L-Valyl-tRNA(Val) + 30 L-Aspartyl-tRNA(Asp) + 23 L-Glutamyl-tRNA(Glu) → 2246 H+ + 2246 Phosphate + 1123 ADP + 1123 GDP + 14 tRNA(Tyr) + 30 tRNA(Ala) + 13 tRNA(Arg) + 32 tRNA(Asn) + 4 tRNA(Cys) + 19 tRNA(Gln) + 34 tRNA(Gly) + 16 tRNA(His) + 40 tRNA(Ile) + 62 tRNA(Leu) + 56 tRNA(Lys) + 14 tRNA(Met) + 34 tRNA(Phe) + 26 tRNA(Pro) + 56 tRNA(Ser) + 24 tRNA(Thr) + 3 tRNA(Trp) + 31 tRNA(Val) + 30 tRNA(Asp) + 23 tRNA (Glu) + PAS_chr4_0055_peptide  (cytoplasm)

15989. r_PAS_chr4_0060_peptide_translation
   630 H2O + 315 ATP + 315 GTP + 6 L-Tyrosyl-tRNA(Tyr) + 5 L-Alanyl-tRNA(Ala) + 6 L-Arginyl-tRNA(Arg) + 9 L-Asparaginyl-tRNA(Asn) + 3 L-Cysteinyl-tRNA(Cys) + 6 L-Glutaminyl-tRNA(Gln) + 14 Glycyl-tRNA(Gly) + 4 L-Histidyl-tRNA(His) + 16 L-Isoleucyl-tRNA(Ile) + 12 L-Leucyl-tRNA(Leu) + 13 L-Lysine-tRNA (Lys) + 7 L-Methionyl-tRNA (Met) + 6 L-Phenylalanyl-tRNA(Phe) + 7 L-Prolyl-tRNA(Pro) + 4 L-Seryl-tRNA(Ser) + 6 L-Threonyl-tRNA(Thr) + L-Tryptophanyl-tRNA(Trp) + 12 L-Valyl-tRNA(Val) + 7 L-Aspartyl-tRNA(Asp) + 13 L-Glutamyl-tRNA(Glu) → 630 H+ + 630 Phosphate + 315 ADP + 315 GDP + 6 tRNA(Tyr) + 5 tRNA(Ala) + 6 tRNA(Arg) + 9 tRNA(Asn) + 3 tRNA(Cys) + 6 tRNA(Gln) + 14 tRNA(Gly) + 4 tRNA(His) + 16 tRNA(Ile) + 12 tRNA(Leu) + 13 tRNA(Lys) + 7 tRNA(Met) + 6 tRNA(Phe) + 7 tRNA(Pro) + 4 tRNA(Ser) + 6 tRNA(Thr) + tRNA(Trp) + 12 tRNA(Val) + 7 tRNA(Asp) + 13 tRNA (Glu) + PAS_chr4_0060_peptide  (cytoplasm)

15990. r_PAS_chr4_0063_peptide_translation
   1926 H2O + 963 ATP + 963 GTP + 37 L-Tyrosyl-tRNA(Tyr) + 34 L-Alanyl-tRNA(Ala) + 12 L-Arginyl-tRNA(Arg) + 16 L-Asparaginyl-tRNA(Asn) + 10 L-Cysteinyl-tRNA(Cys) + 16 L-Glutaminyl-tRNA(Gln) + 32 Glycyl-tRNA(Gly) + 13 L-Histidyl-tRNA(His) + 27 L-Isoleucyl-tRNA(Ile) + 53 L-Leucyl-tRNA(Leu) + 28 L-Lysine-tRNA (Lys) + 17 L-Methionyl-tRNA (Met) + 38 L-Phenylalanyl-tRNA(Phe) + 24 L-Prolyl-tRNA(Pro) + 21 L-Seryl-tRNA(Ser) + 30 L-Threonyl-tRNA(Thr) + 16 L-Tryptophanyl-tRNA(Trp) + 21 L-Valyl-tRNA(Val) + 21 L-Aspartyl-tRNA(Asp) + 15 L-Glutamyl-tRNA(Glu) → 1926 H+ + 1926 Phosphate + 963 ADP + 963 GDP + 37 tRNA(Tyr) + 34 tRNA(Ala) + 12 tRNA(Arg) + 16 tRNA(Asn) + 10 tRNA(Cys) + 16 tRNA(Gln) + 32 tRNA(Gly) + 13 tRNA(His) + 27 tRNA(Ile) + 53 tRNA(Leu) + 28 tRNA(Lys) + 17 tRNA(Met) + 38 tRNA(Phe) + 24 tRNA(Pro) + 21 tRNA(Ser) + 30 tRNA(Thr) + 16 tRNA(Trp) + 21 tRNA(Val) + 21 tRNA(Asp) + 15 tRNA (Glu) + PAS_chr4_0063_peptide  (cytoplasm)

15991. r_PAS_chr4_0065_peptide_translation
   1366 H2O + 683 ATP + 683 GTP + 18 L-Tyrosyl-tRNA(Tyr) + 26 L-Alanyl-tRNA(Ala) + 14 L-Arginyl-tRNA(Arg) + 16 L-Asparaginyl-tRNA(Asn) + 8 L-Cysteinyl-tRNA(Cys) + 12 L-Glutaminyl-tRNA(Gln) + 25 Glycyl-tRNA(Gly) + 5 L-Histidyl-tRNA(His) + 22 L-Isoleucyl-tRNA(Ile) + 32 L-Leucyl-tRNA(Leu) + 26 L-Lysine-tRNA (Lys) + 11 L-Methionyl-tRNA (Met) + 14 L-Phenylalanyl-tRNA(Phe) + 16 L-Prolyl-tRNA(Pro) + 17 L-Seryl-tRNA(Ser) + 15 L-Threonyl-tRNA(Thr) + 3 L-Tryptophanyl-tRNA(Trp) + 19 L-Valyl-tRNA(Val) + 20 L-Aspartyl-tRNA(Asp) + 22 L-Glutamyl-tRNA(Glu) → 1366 H+ + 1366 Phosphate + 683 ADP + 683 GDP + 18 tRNA(Tyr) + 26 tRNA(Ala) + 14 tRNA(Arg) + 16 tRNA(Asn) + 8 tRNA(Cys) + 12 tRNA(Gln) + 25 tRNA(Gly) + 5 tRNA(His) + 22 tRNA(Ile) + 32 tRNA(Leu) + 26 tRNA(Lys) + 11 tRNA(Met) + 14 tRNA(Phe) + 16 tRNA(Pro) + 17 tRNA(Ser) + 15 tRNA(Thr) + 3 tRNA(Trp) + 19 tRNA(Val) + 20 tRNA(Asp) + 22 tRNA (Glu) + PAS_chr4_0065_peptide  (cytoplasm)

15992. r_PAS_chr4_0081_peptide_translation
   946 H2O + 473 ATP + 473 GTP + 3 L-Tyrosyl-tRNA(Tyr) + 12 L-Alanyl-tRNA(Ala) + 4 L-Arginyl-tRNA(Arg) + 15 L-Asparaginyl-tRNA(Asn) + 2 L-Cysteinyl-tRNA(Cys) + 7 L-Glutaminyl-tRNA(Gln) + 19 Glycyl-tRNA(Gly) + 5 L-Histidyl-tRNA(His) + 21 L-Isoleucyl-tRNA(Ile) + 20 L-Leucyl-tRNA(Leu) + 17 L-Lysine-tRNA (Lys) + 6 L-Methionyl-tRNA (Met) + 9 L-Phenylalanyl-tRNA(Phe) + 5 L-Prolyl-tRNA(Pro) + 14 L-Seryl-tRNA(Ser) + 19 L-Threonyl-tRNA(Thr) + 28 L-Valyl-tRNA(Val) + 14 L-Aspartyl-tRNA(Asp) + 16 L-Glutamyl-tRNA(Glu) → 946 H+ + 946 Phosphate + 473 ADP + 473 GDP + 3 tRNA(Tyr) + 12 tRNA(Ala) + 4 tRNA(Arg) + 15 tRNA(Asn) + 2 tRNA(Cys) + 7 tRNA(Gln) + 19 tRNA(Gly) + 5 tRNA(His) + 21 tRNA(Ile) + 20 tRNA(Leu) + 17 tRNA(Lys) + 6 tRNA(Met) + 9 tRNA(Phe) + 5 tRNA(Pro) + 14 tRNA(Ser) + 19 tRNA(Thr) + 28 tRNA(Val) + 14 tRNA(Asp) + 16 tRNA (Glu) + PAS_chr4_0081_peptide  (cytoplasm)

15993. r_PAS_chr4_0101_peptide_translation
   2666 H2O + 1333 ATP + 1333 GTP + 25 L-Tyrosyl-tRNA(Tyr) + 36 L-Alanyl-tRNA(Ala) + 44 L-Arginyl-tRNA(Arg) + 21 L-Asparaginyl-tRNA(Asn) + 8 L-Cysteinyl-tRNA(Cys) + 35 L-Glutaminyl-tRNA(Gln) + 31 Glycyl-tRNA(Gly) + 17 L-Histidyl-tRNA(His) + 34 L-Isoleucyl-tRNA(Ile) + 70 L-Leucyl-tRNA(Leu) + 39 L-Lysine-tRNA (Lys) + 11 L-Methionyl-tRNA (Met) + 32 L-Phenylalanyl-tRNA(Phe) + 41 L-Prolyl-tRNA(Pro) + 55 L-Seryl-tRNA(Ser) + 35 L-Threonyl-tRNA(Thr) + 7 L-Tryptophanyl-tRNA(Trp) + 42 L-Valyl-tRNA(Val) + 42 L-Aspartyl-tRNA(Asp) + 41 L-Glutamyl-tRNA(Glu) → 2666 H+ + 2666 Phosphate + 1333 ADP + 1333 GDP + 25 tRNA(Tyr) + 36 tRNA(Ala) + 44 tRNA(Arg) + 21 tRNA(Asn) + 8 tRNA(Cys) + 35 tRNA(Gln) + 31 tRNA(Gly) + 17 tRNA(His) + 34 tRNA(Ile) + 70 tRNA(Leu) + 39 tRNA(Lys) + 11 tRNA(Met) + 32 tRNA(Phe) + 41 tRNA(Pro) + 55 tRNA(Ser) + 35 tRNA(Thr) + 7 tRNA(Trp) + 42 tRNA(Val) + 42 tRNA(Asp) + 41 tRNA (Glu) + PAS_chr4_0101_peptide  (cytoplasm)

15994. r_PAS_chr4_0111_peptide_translation
   2174 H2O + 1087 ATP + 1087 GTP + 29 L-Tyrosyl-tRNA(Tyr) + 37 L-Alanyl-tRNA(Ala) + 22 L-Arginyl-tRNA(Arg) + 19 L-Asparaginyl-tRNA(Asn) + 8 L-Cysteinyl-tRNA(Cys) + 12 L-Glutaminyl-tRNA(Gln) + 37 Glycyl-tRNA(Gly) + 12 L-Histidyl-tRNA(His) + 50 L-Isoleucyl-tRNA(Ile) + 68 L-Leucyl-tRNA(Leu) + 17 L-Lysine-tRNA (Lys) + 9 L-Methionyl-tRNA (Met) + 43 L-Phenylalanyl-tRNA(Phe) + 23 L-Prolyl-tRNA(Pro) + 54 L-Seryl-tRNA(Ser) + 26 L-Threonyl-tRNA(Thr) + 6 L-Tryptophanyl-tRNA(Trp) + 41 L-Valyl-tRNA(Val) + 15 L-Aspartyl-tRNA(Asp) + 15 L-Glutamyl-tRNA(Glu) → 2174 H+ + 2174 Phosphate + 1087 ADP + 1087 GDP + 29 tRNA(Tyr) + 37 tRNA(Ala) + 22 tRNA(Arg) + 19 tRNA(Asn) + 8 tRNA(Cys) + 12 tRNA(Gln) + 37 tRNA(Gly) + 12 tRNA(His) + 50 tRNA(Ile) + 68 tRNA(Leu) + 17 tRNA(Lys) + 9 tRNA(Met) + 43 tRNA(Phe) + 23 tRNA(Pro) + 54 tRNA(Ser) + 26 tRNA(Thr) + 6 tRNA(Trp) + 41 tRNA(Val) + 15 tRNA(Asp) + 15 tRNA (Glu) + PAS_chr4_0111_peptide  (cytoplasm)

15995. r_PAS_chr4_0112_peptide_translation
   1494 H2O + 747 ATP + 747 GTP + 10 L-Tyrosyl-tRNA(Tyr) + 28 L-Alanyl-tRNA(Ala) + 19 L-Arginyl-tRNA(Arg) + 19 L-Asparaginyl-tRNA(Asn) + 7 L-Cysteinyl-tRNA(Cys) + 13 L-Glutaminyl-tRNA(Gln) + 23 Glycyl-tRNA(Gly) + 13 L-Histidyl-tRNA(His) + 19 L-Isoleucyl-tRNA(Ile) + 32 L-Leucyl-tRNA(Leu) + 21 L-Lysine-tRNA (Lys) + 13 L-Methionyl-tRNA (Met) + 15 L-Phenylalanyl-tRNA(Phe) + 16 L-Prolyl-tRNA(Pro) + 30 L-Seryl-tRNA(Ser) + 21 L-Threonyl-tRNA(Thr) + 2 L-Tryptophanyl-tRNA(Trp) + 26 L-Valyl-tRNA(Val) + 23 L-Aspartyl-tRNA(Asp) + 23 L-Glutamyl-tRNA(Glu) → 1494 H+ + 1494 Phosphate + 747 ADP + 747 GDP + 10 tRNA(Tyr) + 28 tRNA(Ala) + 19 tRNA(Arg) + 19 tRNA(Asn) + 7 tRNA(Cys) + 13 tRNA(Gln) + 23 tRNA(Gly) + 13 tRNA(His) + 19 tRNA(Ile) + 32 tRNA(Leu) + 21 tRNA(Lys) + 13 tRNA(Met) + 15 tRNA(Phe) + 16 tRNA(Pro) + 30 tRNA(Ser) + 21 tRNA(Thr) + 2 tRNA(Trp) + 26 tRNA(Val) + 23 tRNA(Asp) + 23 tRNA (Glu) + PAS_chr4_0112_peptide  (cytoplasm)

15996. r_PAS_chr4_0120_peptide_translation
   1162 H2O + 581 ATP + 581 GTP + 13 L-Tyrosyl-tRNA(Tyr) + 21 L-Alanyl-tRNA(Ala) + 21 L-Arginyl-tRNA(Arg) + 7 L-Asparaginyl-tRNA(Asn) + 2 L-Cysteinyl-tRNA(Cys) + 10 L-Glutaminyl-tRNA(Gln) + 14 Glycyl-tRNA(Gly) + 6 L-Histidyl-tRNA(His) + 10 L-Isoleucyl-tRNA(Ile) + 20 L-Leucyl-tRNA(Leu) + 18 L-Lysine-tRNA (Lys) + 6 L-Methionyl-tRNA (Met) + 18 L-Phenylalanyl-tRNA(Phe) + 23 L-Prolyl-tRNA(Pro) + 17 L-Seryl-tRNA(Ser) + 19 L-Threonyl-tRNA(Thr) + 4 L-Tryptophanyl-tRNA(Trp) + 24 L-Valyl-tRNA(Val) + 16 L-Aspartyl-tRNA(Asp) + 21 L-Glutamyl-tRNA(Glu) → 1162 H+ + 1162 Phosphate + 581 ADP + 581 GDP + 13 tRNA(Tyr) + 21 tRNA(Ala) + 21 tRNA(Arg) + 7 tRNA(Asn) + 2 tRNA(Cys) + 10 tRNA(Gln) + 14 tRNA(Gly) + 6 tRNA(His) + 10 tRNA(Ile) + 20 tRNA(Leu) + 18 tRNA(Lys) + 6 tRNA(Met) + 18 tRNA(Phe) + 23 tRNA(Pro) + 17 tRNA(Ser) + 19 tRNA(Thr) + 4 tRNA(Trp) + 24 tRNA(Val) + 16 tRNA(Asp) + 21 tRNA (Glu) + PAS_chr4_0120_peptide  (cytoplasm)

15997. r_PAS_chr4_0122_peptide_translation
   1946 H2O + 973 ATP + 973 GTP + 21 L-Tyrosyl-tRNA(Tyr) + 33 L-Alanyl-tRNA(Ala) + 23 L-Arginyl-tRNA(Arg) + 21 L-Asparaginyl-tRNA(Asn) + 4 L-Cysteinyl-tRNA(Cys) + 21 L-Glutaminyl-tRNA(Gln) + 41 Glycyl-tRNA(Gly) + 8 L-Histidyl-tRNA(His) + 30 L-Isoleucyl-tRNA(Ile) + 48 L-Leucyl-tRNA(Leu) + 36 L-Lysine-tRNA (Lys) + 13 L-Methionyl-tRNA (Met) + 27 L-Phenylalanyl-tRNA(Phe) + 16 L-Prolyl-tRNA(Pro) + 34 L-Seryl-tRNA(Ser) + 21 L-Threonyl-tRNA(Thr) + 2 L-Tryptophanyl-tRNA(Trp) + 31 L-Valyl-tRNA(Val) + 33 L-Aspartyl-tRNA(Asp) + 23 L-Glutamyl-tRNA(Glu) → 1946 H+ + 1946 Phosphate + 973 ADP + 973 GDP + 21 tRNA(Tyr) + 33 tRNA(Ala) + 23 tRNA(Arg) + 21 tRNA(Asn) + 4 tRNA(Cys) + 21 tRNA(Gln) + 41 tRNA(Gly) + 8 tRNA(His) + 30 tRNA(Ile) + 48 tRNA(Leu) + 36 tRNA(Lys) + 13 tRNA(Met) + 27 tRNA(Phe) + 16 tRNA(Pro) + 34 tRNA(Ser) + 21 tRNA(Thr) + 2 tRNA(Trp) + 31 tRNA(Val) + 33 tRNA(Asp) + 23 tRNA (Glu) + PAS_chr4_0122_peptide  (cytoplasm)

15998. r_PAS_chr4_0137_peptide_translation
   2946 H2O + 1473 ATP + 1473 GTP + 35 L-Tyrosyl-tRNA(Tyr) + 39 L-Alanyl-tRNA(Ala) + 23 L-Arginyl-tRNA(Arg) + 38 L-Asparaginyl-tRNA(Asn) + 7 L-Cysteinyl-tRNA(Cys) + 21 L-Glutaminyl-tRNA(Gln) + 31 Glycyl-tRNA(Gly) + 21 L-Histidyl-tRNA(His) + 45 L-Isoleucyl-tRNA(Ile) + 81 L-Leucyl-tRNA(Leu) + 56 L-Lysine-tRNA (Lys) + 9 L-Methionyl-tRNA (Met) + 33 L-Phenylalanyl-tRNA(Phe) + 36 L-Prolyl-tRNA(Pro) + 56 L-Seryl-tRNA(Ser) + 39 L-Threonyl-tRNA(Thr) + 7 L-Tryptophanyl-tRNA(Trp) + 55 L-Valyl-tRNA(Val) + 53 L-Aspartyl-tRNA(Asp) + 51 L-Glutamyl-tRNA(Glu) → 2946 H+ + 2946 Phosphate + 1473 ADP + 1473 GDP + 35 tRNA(Tyr) + 39 tRNA(Ala) + 23 tRNA(Arg) + 38 tRNA(Asn) + 7 tRNA(Cys) + 21 tRNA(Gln) + 31 tRNA(Gly) + 21 tRNA(His) + 45 tRNA(Ile) + 81 tRNA(Leu) + 56 tRNA(Lys) + 9 tRNA(Met) + 33 tRNA(Phe) + 36 tRNA(Pro) + 56 tRNA(Ser) + 39 tRNA(Thr) + 7 tRNA(Trp) + 55 tRNA(Val) + 53 tRNA(Asp) + 51 tRNA (Glu) + PAS_chr4_0137_peptide  (cytoplasm)

15999. r_PAS_chr4_0138_peptide_translation
   1686 H2O + 843 ATP + 843 GTP + 17 L-Tyrosyl-tRNA(Tyr) + 28 L-Alanyl-tRNA(Ala) + 19 L-Arginyl-tRNA(Arg) + 21 L-Asparaginyl-tRNA(Asn) + 7 L-Cysteinyl-tRNA(Cys) + 17 L-Glutaminyl-tRNA(Gln) + 29 Glycyl-tRNA(Gly) + 13 L-Histidyl-tRNA(His) + 23 L-Isoleucyl-tRNA(Ile) + 42 L-Leucyl-tRNA(Leu) + 22 L-Lysine-tRNA (Lys) + 5 L-Methionyl-tRNA (Met) + 19 L-Phenylalanyl-tRNA(Phe) + 22 L-Prolyl-tRNA(Pro) + 36 L-Seryl-tRNA(Ser) + 24 L-Threonyl-tRNA(Thr) + 2 L-Tryptophanyl-tRNA(Trp) + 31 L-Valyl-tRNA(Val) + 27 L-Aspartyl-tRNA(Asp) + 17 L-Glutamyl-tRNA(Glu) → 1686 H+ + 1686 Phosphate + 843 ADP + 843 GDP + 17 tRNA(Tyr) + 28 tRNA(Ala) + 19 tRNA(Arg) + 21 tRNA(Asn) + 7 tRNA(Cys) + 17 tRNA(Gln) + 29 tRNA(Gly) + 13 tRNA(His) + 23 tRNA(Ile) + 42 tRNA(Leu) + 22 tRNA(Lys) + 5 tRNA(Met) + 19 tRNA(Phe) + 22 tRNA(Pro) + 36 tRNA(Ser) + 24 tRNA(Thr) + 2 tRNA(Trp) + 31 tRNA(Val) + 27 tRNA(Asp) + 17 tRNA (Glu) + PAS_chr4_0138_peptide  (cytoplasm)

16000. r_PAS_chr4_0142_peptide_translation
   630 H2O + 315 ATP + 315 GTP + 10 L-Tyrosyl-tRNA(Tyr) + 11 L-Alanyl-tRNA(Ala) + 7 L-Arginyl-tRNA(Arg) + 9 L-Asparaginyl-tRNA(Asn) + 6 L-Glutaminyl-tRNA(Gln) + 8 Glycyl-tRNA(Gly) + 3 L-Histidyl-tRNA(His) + 8 L-Isoleucyl-tRNA(Ile) + 15 L-Leucyl-tRNA(Leu) + 12 L-Lysine-tRNA (Lys) + 3 L-Methionyl-tRNA (Met) + 11 L-Phenylalanyl-tRNA(Phe) + 12 L-Prolyl-tRNA(Pro) + 13 L-Seryl-tRNA(Ser) + 4 L-Threonyl-tRNA(Thr) + 2 L-Tryptophanyl-tRNA(Trp) + 5 L-Valyl-tRNA(Val) + 13 L-Aspartyl-tRNA(Asp) + 5 L-Glutamyl-tRNA(Glu) → 630 H+ + 630 Phosphate + 315 ADP + 315 GDP + 10 tRNA(Tyr) + 11 tRNA(Ala) + 7 tRNA(Arg) + 9 tRNA(Asn) + 6 tRNA(Gln) + 8 tRNA(Gly) + 3 tRNA(His) + 8 tRNA(Ile) + 15 tRNA(Leu) + 12 tRNA(Lys) + 3 tRNA(Met) + 11 tRNA(Phe) + 12 tRNA(Pro) + 13 tRNA(Ser) + 4 tRNA(Thr) + 2 tRNA(Trp) + 5 tRNA(Val) + 13 tRNA(Asp) + 5 tRNA (Glu) + PAS_chr4_0142_peptide  (cytoplasm)

16001. r_PAS_chr4_0147_peptide_translation
   1854 H2O + 927 ATP + 927 GTP + 18 L-Tyrosyl-tRNA(Tyr) + 28 L-Alanyl-tRNA(Ala) + 17 L-Arginyl-tRNA(Arg) + 20 L-Asparaginyl-tRNA(Asn) + 5 L-Cysteinyl-tRNA(Cys) + 19 L-Glutaminyl-tRNA(Gln) + 29 Glycyl-tRNA(Gly) + 8 L-Histidyl-tRNA(His) + 33 L-Isoleucyl-tRNA(Ile) + 42 L-Leucyl-tRNA(Leu) + 30 L-Lysine-tRNA (Lys) + 6 L-Methionyl-tRNA (Met) + 28 L-Phenylalanyl-tRNA(Phe) + 28 L-Prolyl-tRNA(Pro) + 38 L-Seryl-tRNA(Ser) + 25 L-Threonyl-tRNA(Thr) + 5 L-Tryptophanyl-tRNA(Trp) + 29 L-Valyl-tRNA(Val) + 31 L-Aspartyl-tRNA(Asp) + 24 L-Glutamyl-tRNA(Glu) → 1854 H+ + 1854 Phosphate + 927 ADP + 927 GDP + 18 tRNA(Tyr) + 28 tRNA(Ala) + 17 tRNA(Arg) + 20 tRNA(Asn) + 5 tRNA(Cys) + 19 tRNA(Gln) + 29 tRNA(Gly) + 8 tRNA(His) + 33 tRNA(Ile) + 42 tRNA(Leu) + 30 tRNA(Lys) + 6 tRNA(Met) + 28 tRNA(Phe) + 28 tRNA(Pro) + 38 tRNA(Ser) + 25 tRNA(Thr) + 5 tRNA(Trp) + 29 tRNA(Val) + 31 tRNA(Asp) + 24 tRNA (Glu) + PAS_chr4_0147_peptide  (cytoplasm)

16002. r_PAS_chr4_0149_peptide_translation
   1114 H2O + 557 ATP + 557 GTP + 9 L-Tyrosyl-tRNA(Tyr) + 16 L-Alanyl-tRNA(Ala) + 11 L-Arginyl-tRNA(Arg) + 18 L-Asparaginyl-tRNA(Asn) + 2 L-Cysteinyl-tRNA(Cys) + 9 L-Glutaminyl-tRNA(Gln) + 19 Glycyl-tRNA(Gly) + 2 L-Histidyl-tRNA(His) + 23 L-Isoleucyl-tRNA(Ile) + 27 L-Leucyl-tRNA(Leu) + 19 L-Lysine-tRNA (Lys) + 8 L-Methionyl-tRNA (Met) + 12 L-Phenylalanyl-tRNA(Phe) + 18 L-Prolyl-tRNA(Pro) + 14 L-Seryl-tRNA(Ser) + 19 L-Threonyl-tRNA(Thr) + L-Tryptophanyl-tRNA(Trp) + 23 L-Valyl-tRNA(Val) + 13 L-Aspartyl-tRNA(Asp) + 15 L-Glutamyl-tRNA(Glu) → 1114 H+ + 1114 Phosphate + 557 ADP + 557 GDP + 9 tRNA(Tyr) + 16 tRNA(Ala) + 11 tRNA(Arg) + 18 tRNA(Asn) + 2 tRNA(Cys) + 9 tRNA(Gln) + 19 tRNA(Gly) + 2 tRNA(His) + 23 tRNA(Ile) + 27 tRNA(Leu) + 19 tRNA(Lys) + 8 tRNA(Met) + 12 tRNA(Phe) + 18 tRNA(Pro) + 14 tRNA(Ser) + 19 tRNA(Thr) + tRNA(Trp) + 23 tRNA(Val) + 13 tRNA(Asp) + 15 tRNA (Glu) + PAS_chr4_0149_peptide  (cytoplasm)

16003. r_PAS_chr4_0150_peptide_translation
   2082 H2O + 1041 ATP + 1041 GTP + 14 L-Tyrosyl-tRNA(Tyr) + 41 L-Alanyl-tRNA(Ala) + 22 L-Arginyl-tRNA(Arg) + 20 L-Asparaginyl-tRNA(Asn) + 6 L-Cysteinyl-tRNA(Cys) + 12 L-Glutaminyl-tRNA(Gln) + 29 Glycyl-tRNA(Gly) + 14 L-Histidyl-tRNA(His) + 45 L-Isoleucyl-tRNA(Ile) + 44 L-Leucyl-tRNA(Leu) + 35 L-Lysine-tRNA (Lys) + 12 L-Methionyl-tRNA (Met) + 14 L-Phenylalanyl-tRNA(Phe) + 19 L-Prolyl-tRNA(Pro) + 40 L-Seryl-tRNA(Ser) + 37 L-Threonyl-tRNA(Thr) + 3 L-Tryptophanyl-tRNA(Trp) + 48 L-Valyl-tRNA(Val) + 31 L-Aspartyl-tRNA(Asp) + 34 L-Glutamyl-tRNA(Glu) → 2082 H+ + 2082 Phosphate + 1041 ADP + 1041 GDP + 14 tRNA(Tyr) + 41 tRNA(Ala) + 22 tRNA(Arg) + 20 tRNA(Asn) + 6 tRNA(Cys) + 12 tRNA(Gln) + 29 tRNA(Gly) + 14 tRNA(His) + 45 tRNA(Ile) + 44 tRNA(Leu) + 35 tRNA(Lys) + 12 tRNA(Met) + 14 tRNA(Phe) + 19 tRNA(Pro) + 40 tRNA(Ser) + 37 tRNA(Thr) + 3 tRNA(Trp) + 48 tRNA(Val) + 31 tRNA(Asp) + 34 tRNA (Glu) + PAS_chr4_0150_peptide  (cytoplasm)

16004. r_PAS_chr4_0152_peptide_translation
   2658 H2O + 1329 ATP + 1329 GTP + 31 L-Tyrosyl-tRNA(Tyr) + 42 L-Alanyl-tRNA(Ala) + 32 L-Arginyl-tRNA(Arg) + 32 L-Asparaginyl-tRNA(Asn) + 11 L-Cysteinyl-tRNA(Cys) + 14 L-Glutaminyl-tRNA(Gln) + 60 Glycyl-tRNA(Gly) + 23 L-Histidyl-tRNA(His) + 33 L-Isoleucyl-tRNA(Ile) + 48 L-Leucyl-tRNA(Leu) + 39 L-Lysine-tRNA (Lys) + 17 L-Methionyl-tRNA (Met) + 28 L-Phenylalanyl-tRNA(Phe) + 43 L-Prolyl-tRNA(Pro) + 42 L-Seryl-tRNA(Ser) + 41 L-Threonyl-tRNA(Thr) + 9 L-Tryptophanyl-tRNA(Trp) + 36 L-Valyl-tRNA(Val) + 42 L-Aspartyl-tRNA(Asp) + 41 L-Glutamyl-tRNA(Glu) → 2658 H+ + 2658 Phosphate + 1329 ADP + 1329 GDP + 31 tRNA(Tyr) + 42 tRNA(Ala) + 32 tRNA(Arg) + 32 tRNA(Asn) + 11 tRNA(Cys) + 14 tRNA(Gln) + 60 tRNA(Gly) + 23 tRNA(His) + 33 tRNA(Ile) + 48 tRNA(Leu) + 39 tRNA(Lys) + 17 tRNA(Met) + 28 tRNA(Phe) + 43 tRNA(Pro) + 42 tRNA(Ser) + 41 tRNA(Thr) + 9 tRNA(Trp) + 36 tRNA(Val) + 42 tRNA(Asp) + 41 tRNA (Glu) + PAS_chr4_0152_peptide  (cytoplasm)

16005. r_PAS_chr4_0153_peptide_translation
   2538 H2O + 1269 ATP + 1269 GTP + 20 L-Tyrosyl-tRNA(Tyr) + 36 L-Alanyl-tRNA(Ala) + 21 L-Arginyl-tRNA(Arg) + 44 L-Asparaginyl-tRNA(Asn) + 8 L-Cysteinyl-tRNA(Cys) + 22 L-Glutaminyl-tRNA(Gln) + 53 Glycyl-tRNA(Gly) + 6 L-Histidyl-tRNA(His) + 37 L-Isoleucyl-tRNA(Ile) + 57 L-Leucyl-tRNA(Leu) + 9 L-Lysine-tRNA (Lys) + 8 L-Methionyl-tRNA (Met) + 38 L-Phenylalanyl-tRNA(Phe) + 29 L-Prolyl-tRNA(Pro) + 63 L-Seryl-tRNA(Ser) + 51 L-Threonyl-tRNA(Thr) + 15 L-Tryptophanyl-tRNA(Trp) + 33 L-Valyl-tRNA(Val) + 45 L-Aspartyl-tRNA(Asp) + 39 L-Glutamyl-tRNA(Glu) → 2538 H+ + 2538 Phosphate + 1269 ADP + 1269 GDP + 20 tRNA(Tyr) + 36 tRNA(Ala) + 21 tRNA(Arg) + 44 tRNA(Asn) + 8 tRNA(Cys) + 22 tRNA(Gln) + 53 tRNA(Gly) + 6 tRNA(His) + 37 tRNA(Ile) + 57 tRNA(Leu) + 9 tRNA(Lys) + 8 tRNA(Met) + 38 tRNA(Phe) + 29 tRNA(Pro) + 63 tRNA(Ser) + 51 tRNA(Thr) + 15 tRNA(Trp) + 33 tRNA(Val) + 45 tRNA(Asp) + 39 tRNA (Glu) + PAS_chr4_0153_peptide  (cytoplasm)

16006. r_PAS_chr4_0167_peptide_translation
   4850 H2O + 2425 ATP + 2425 GTP + 42 L-Tyrosyl-tRNA(Tyr) + 65 L-Alanyl-tRNA(Ala) + 62 L-Arginyl-tRNA(Arg) + 49 L-Asparaginyl-tRNA(Asn) + 11 L-Cysteinyl-tRNA(Cys) + 37 L-Glutaminyl-tRNA(Gln) + 71 Glycyl-tRNA(Gly) + 25 L-Histidyl-tRNA(His) + 71 L-Isoleucyl-tRNA(Ile) + 105 L-Leucyl-tRNA(Leu) + 83 L-Lysine-tRNA (Lys) + 21 L-Methionyl-tRNA (Met) + 58 L-Phenylalanyl-tRNA(Phe) + 53 L-Prolyl-tRNA(Pro) + 132 L-Seryl-tRNA(Ser) + 71 L-Threonyl-tRNA(Thr) + 16 L-Tryptophanyl-tRNA(Trp) + 75 L-Valyl-tRNA(Val) + 72 L-Aspartyl-tRNA(Asp) + 93 L-Glutamyl-tRNA(Glu) → 4850 H+ + 4850 Phosphate + 2425 ADP + 2425 GDP + 42 tRNA(Tyr) + 65 tRNA(Ala) + 62 tRNA(Arg) + 49 tRNA(Asn) + 11 tRNA(Cys) + 37 tRNA(Gln) + 71 tRNA(Gly) + 25 tRNA(His) + 71 tRNA(Ile) + 105 tRNA(Leu) + 83 tRNA(Lys) + 21 tRNA(Met) + 58 tRNA(Phe) + 53 tRNA(Pro) + 132 tRNA(Ser) + 71 tRNA(Thr) + 16 tRNA(Trp) + 75 tRNA(Val) + 72 tRNA(Asp) + 93 tRNA (Glu) + PAS_chr4_0167_peptide  (cytoplasm)

16007. r_PAS_chr4_0173_peptide_translation
   7334 H2O + 3667 ATP + 3667 GTP + 63 L-Tyrosyl-tRNA(Tyr) + 141 L-Alanyl-tRNA(Ala) + 66 L-Arginyl-tRNA(Arg) + 66 L-Asparaginyl-tRNA(Asn) + 23 L-Cysteinyl-tRNA(Cys) + 65 L-Glutaminyl-tRNA(Gln) + 149 Glycyl-tRNA(Gly) + 31 L-Histidyl-tRNA(His) + 104 L-Isoleucyl-tRNA(Ile) + 154 L-Leucyl-tRNA(Leu) + 127 L-Lysine-tRNA (Lys) + 32 L-Methionyl-tRNA (Met) + 74 L-Phenylalanyl-tRNA(Phe) + 106 L-Prolyl-tRNA(Pro) + 125 L-Seryl-tRNA(Ser) + 92 L-Threonyl-tRNA(Thr) + 25 L-Tryptophanyl-tRNA(Trp) + 161 L-Valyl-tRNA(Val) + 111 L-Aspartyl-tRNA(Asp) + 118 L-Glutamyl-tRNA(Glu) → 7334 H+ + 7334 Phosphate + 3667 ADP + 3667 GDP + 63 tRNA(Tyr) + 141 tRNA(Ala) + 66 tRNA(Arg) + 66 tRNA(Asn) + 23 tRNA(Cys) + 65 tRNA(Gln) + 149 tRNA(Gly) + 31 tRNA(His) + 104 tRNA(Ile) + 154 tRNA(Leu) + 127 tRNA(Lys) + 32 tRNA(Met) + 74 tRNA(Phe) + 106 tRNA(Pro) + 125 tRNA(Ser) + 92 tRNA(Thr) + 25 tRNA(Trp) + 161 tRNA(Val) + 111 tRNA(Asp) + 118 tRNA (Glu) + PAS_chr4_0173_peptide  (cytoplasm)

16008. r_PAS_chr4_0178_peptide_translation
   2478 H2O + 1239 ATP + 1239 GTP + 21 L-Tyrosyl-tRNA(Tyr) + 33 L-Alanyl-tRNA(Ala) + 30 L-Arginyl-tRNA(Arg) + 29 L-Asparaginyl-tRNA(Asn) + 14 L-Cysteinyl-tRNA(Cys) + 28 L-Glutaminyl-tRNA(Gln) + 34 Glycyl-tRNA(Gly) + 18 L-Histidyl-tRNA(His) + 28 L-Isoleucyl-tRNA(Ile) + 49 L-Leucyl-tRNA(Leu) + 61 L-Lysine-tRNA (Lys) + 12 L-Methionyl-tRNA (Met) + 21 L-Phenylalanyl-tRNA(Phe) + 34 L-Prolyl-tRNA(Pro) + 44 L-Seryl-tRNA(Ser) + 34 L-Threonyl-tRNA(Thr) + 9 L-Tryptophanyl-tRNA(Trp) + 38 L-Valyl-tRNA(Val) + 40 L-Aspartyl-tRNA(Asp) + 42 L-Glutamyl-tRNA(Glu) → 2478 H+ + 2478 Phosphate + 1239 ADP + 1239 GDP + 21 tRNA(Tyr) + 33 tRNA(Ala) + 30 tRNA(Arg) + 29 tRNA(Asn) + 14 tRNA(Cys) + 28 tRNA(Gln) + 34 tRNA(Gly) + 18 tRNA(His) + 28 tRNA(Ile) + 49 tRNA(Leu) + 61 tRNA(Lys) + 12 tRNA(Met) + 21 tRNA(Phe) + 34 tRNA(Pro) + 44 tRNA(Ser) + 34 tRNA(Thr) + 9 tRNA(Trp) + 38 tRNA(Val) + 40 tRNA(Asp) + 42 tRNA (Glu) + PAS_chr4_0178_peptide  (cytoplasm)